AGORA2 Streptococcus mitis NCTC 12261: Plant polysaccharide degradation
Organism: Streptococcus mitis NCTC 12261
8 reactions and 8 genes.

1. Beta-2-1 fructan degradation, extracellular, EC 3.2.1.65
   2 H2O + Kestose (2 fru, 1 glc inulin-type fructo-oligosaccharide) → 2 D-Fructose + D-glucose  (extracellular space)

2. Beta-2-1 fructan degradation, extracellular, EC 3.2.1.65
   4 H2O + Kestopentaose (4 fru, 1 glc inulin-type fructo-oligosaccharide) → 4 D-Fructose + D-glucose  (extracellular space)

3. Beta-2-1 fructan degradation, extracellular, EC 3.2.1.65
   3 H2O + Kestotetraose (3 fru, 1 glc inulin-type fructo-oligosaccharide) → 3 D-Fructose + D-glucose  (extracellular space)

4. a-galactosidase (stachyose), EC 3.2.1.22
   H2O + Stachyose ⇌ D-Galactose + Raffinose  (cytosol)
   Genes: g.510.peg.2030 or g.510.peg.2100 or g.510.peg.2008 or g.510.peg.2052

5. Raffinose galactohydrolase, EC 3.2.1.22
   H2O + Raffinose → D-Galactose + Sucrose  (cytosol)
   Genes: g.510.peg.2008 or g.510.peg.2052 or g.510.peg.2100 or g.510.peg.2030

6. sucrose hydrolyzing enzyme, EC 3.2.1.26
   H2O + Sucrose → D-Fructose + D-glucose  (cytosol)
   Genes: g.510.peg.1127 or g.510.peg.314 or g.510.peg.62

7. raffinose hydrolyzing enzyme, EC 3.2.1.26
   H2O + Raffinose → D-Fructose + Melibiose  (cytosol)
   Genes: g.510.peg.2078

8. a-galactosidase (melibiose), EC 3.2.1.22
   H2O + Melibiose → D-Galactose + D-glucose  (cytosol)
   Genes: g.510.peg.2052 or g.510.peg.2008 or g.510.peg.2100 or g.510.peg.2030

Genes: g.510.peg.2052, g.510.peg.2008, g.510.peg.2100, g.510.peg.2030, g.510.peg.2078, g.510.peg.1127, g.510.peg.314, g.510.peg.62